Bl_obeum_A2162 (cumbof/muODE): glycolysis II (from fructose 6-phosphate)
Organism: an organism or community that the file does not name
40 reactions and 9 genes.

1. 2-phospho-D-glycerate hydro-lyase (phosphoenolpyruvate-forming) (rxn00459_c0), EC 4.2.1.11
   2-Phospho-D-glycerate <-> H2O + Phosphoenolpyruvate  (cytosol)
   Genes: NZ_DS483518_1_515

2. ATP:pyruvate 2-O-phosphotransferase (rxn00148_c0), EC 2.7.1.40
   H+ + ADP + Phosphoenolpyruvate -> Pyruvate + ATP  (cytosol)
   Genes: NZ_DS483518_1_362

3. ATP:pyruvate,water phosphotransferase (rxn00147_c0), EC 2.7.9.2
   Pyruvate + H2O + ATP -> 3 H+ + Phosphate + AMP + Phosphoenolpyruvate  (cytosol)

4. GTP:pyruvate 2-O-phosphotransferase (rxn00304_c0), EC 2.7.1.40
   H+ + Phosphoenolpyruvate + GDP -> Pyruvate + GTP  (cytosol)
   Genes: NZ_DS483518_1_362

5. CTP:pyruvate 2-O-phosphotransferase (rxn00411_c0), EC 2.7.1.40
   H+ + Phosphoenolpyruvate + CDP -> Pyruvate + CTP  (cytosol)
   Genes: NZ_DS483518_1_362

6. CTP:D-fructose-6-phosphate 1-phosphotransferase (rxn00554_c0), EC 2.7.1.11
   CTP + D-fructose-6-phosphate -> H+ + CDP + D-fructose-1,6-bisphosphate  (cytosol)
   Genes: NZ_DS483518_1_361

7. D-Fructose-1,6-bisphosphate 1-phosphohydrolase (rxn00549_c0), EC 3.1.3.11
   H2O + D-fructose-1,6-bisphosphate -> Phosphate + D-fructose-6-phosphate  (cytosol)
   Genes: NZ_DS483517_1_276

8. ATP:D-fructose-6-phosphate 1-phosphotransferase (rxn00545_c0), EC 2.7.1.11
   ATP + D-fructose-6-phosphate -> H+ + ADP + D-fructose-1,6-bisphosphate  (cytosol)
   Genes: NZ_DS483518_1_361

9. D-fructose-1,6-bisphosphate D-glyceraldehyde-3-phosphate-lyase (glycerone-phosphate-forming) (rxn00786_c0), EC 4.1.2.13
   D-fructose-1,6-bisphosphate <-> Glycerone-phosphate + Glyceraldehyde3-phosphate  (cytosol)
   Genes: NZ_DS483517_1_255

10. D-glyceraldehyde-3-phosphate aldose-ketose-isomerase (rxn00747_c0), EC 5.3.1.1
   Glyceraldehyde3-phosphate <-> Glycerone-phosphate  (cytosol)
   Genes: NZ_DS483518_1_516

11. Sedoheptulose 1,7-bisphosphate D-glyceraldehyde-3-phosphate-lyase (rxn01334_c0), EC 4.1.2.13
   Sedoheptulose 1,7-bisphosphate <-> Glycerone-phosphate + D-Erythrose4-phosphate  (cytosol)
   Genes: NZ_DS483517_1_255

12. D-Fructose 1-phosphate D-glyceraldehyde-3-phosphate-lyase (rxn01870_c0), EC 4.1.2.13
   D-fructose-1-phosphate <-> Glycerone-phosphate + D-Glyceraldehyde  (cytosol)
   Genes: NZ_DS483517_1_255

13. beta-D-fructose-1,6-bisphosphate D-glyceraldehyde-3-phosphate-lyase (glycerone-phosphate-forming) (rxn15116_c0), EC 4.1.2.13
   1,6-di-O-phosphonato-beta-D-fructofuranose <-> Glycerone-phosphate + Glyceraldehyde3-phosphate  (cytosol)
   Genes: NZ_DS483517_1_255

14. D-Glyceraldehyde-3-phosphate:NAD+ oxidoreductase(phosphorylating) (rxn00781_c0), EC 1.2.1.12
   Phosphate + NAD + Glyceraldehyde3-phosphate <-> H+ + NADH + 1,3-Bisphospho-D-glycerate  (cytosol)
   Genes: NZ_DS483518_1_518

15. ATP:3-phospho-D-glycerate 1-phosphotransferase (rxn01100_c0), EC 2.7.2.3
   ATP + 3-Phosphoglycerate <-> ADP + 1,3-Bisphospho-D-glycerate  (cytosol)
   Genes: NZ_DS483518_1_517

16. 3-phospho-D-glycerate 1,2-phosphomutase (rxn01216_c0), EC 5.4.2.11
   H+ + 1,3-Bisphospho-D-glycerate -> DPG  (cytosol)
   Genes: NZ_DS483515_1_9

17. 2,3-bisphospho-D-glycerate 2-phosphohydrolase (rxn01104_c0), EC 5.4.2.11
   H2O + DPG -> 2 H+ + Phosphate + 3-Phosphoglycerate  (cytosol)
   Genes: NZ_DS483515_1_9

18. 2-Phospho-D-glycerate 2,3-phosphomutase (rxn01106_c0), EC 5.4.2.11
   2-Phospho-D-glycerate <-> 3-Phosphoglycerate  (cytosol)
   Genes: NZ_DS483515_1_9

19. UTP:D-fructose-6-phosphate 1-phosphotransferase (rxn00556_c0), EC 2.7.1.11
   UTP + D-fructose-6-phosphate -> H+ + UDP + D-fructose-1,6-bisphosphate  (cytosol)
   Genes: NZ_DS483518_1_361

20. ITP:D-fructose-6-phosphate 1-phosphotransferase (rxn00557_c0), EC 2.7.1.11
   ITP + D-fructose-6-phosphate -> H+ + IDP + D-fructose-1,6-bisphosphate  (cytosol)
   Genes: NZ_DS483518_1_361

21. ITP:pyruvate 2-O-phosphotransferase (rxn00517_c0), EC 2.7.1.40
   H+ + Phosphoenolpyruvate + IDP -> Pyruvate + ITP  (cytosol)
   Genes: NZ_DS483518_1_362

22. ITP:Sedoheptulose 7-phosphate 1-phosphotransferase (rxn01348_c0), EC 2.7.1.11
   ITP + Sedoheptulose7-phosphate -> H+ + IDP + Sedoheptulose 1,7-bisphosphate  (cytosol)
   Genes: NZ_DS483518_1_361

23. ITP:D-Tagatose 6-phosphate 1-phosphotransferase (rxn02317_c0), EC 2.7.1.11
   ITP + D-Tagatose 6-phosphate -> H+ + IDP + D-Tagatose 1,6-biphosphate  (cytosol)
   Genes: NZ_DS483518_1_361

24. ITP:D-fructose-6-phosphate 1-phosphotransferase (rxn15066_c0), EC 2.7.1.11
   ITP + 6-O-phosphonato-beta-D-fructofuranose -> H+ + IDP + 1,6-di-O-phosphonato-beta-D-fructofuranose  (cytosol)
   Genes: NZ_DS483518_1_361

25. beta-D-Fructose 1,6-bisphosphate 1-phosphohydrolase (rxn15494_c0), EC 3.1.3.11
   H2O + 1,6-di-O-phosphonato-beta-D-fructofuranose -> Phosphate + 6-O-phosphonato-beta-D-fructofuranose  (cytosol)
   Genes: NZ_DS483517_1_276

26. CTP:D-fructose-6-phosphate 1-phosphotransferase (rxn15063_c0), EC 2.7.1.11
   CTP + 6-O-phosphonato-beta-D-fructofuranose -> H+ + CDP + 1,6-di-O-phosphonato-beta-D-fructofuranose  (cytosol)
   Genes: NZ_DS483518_1_361

27. Fructose-bisphosphatase (rxn33589_c0), EC 3.1.3.11
   H2O + 1,6-di-O-phosphonato-beta-D-fructofuranose -> Phosphate + D-fructose-6-phosphate  (cytosol)
   Genes: NZ_DS483517_1_276

28. UTP:D-fructose-6-phosphate 1-phosphotransferase (rxn15065_c0), EC 2.7.1.11
   UTP + 6-O-phosphonato-beta-D-fructofuranose -> H+ + UDP + 1,6-di-O-phosphonato-beta-D-fructofuranose  (cytosol)
   Genes: NZ_DS483518_1_361

29. ATP:D-fructose-6-phosphate 1-phosphotransferase (rxn15493_c0), EC 2.7.1.11
   ATP + 6-O-phosphonato-beta-D-fructofuranose -> H+ + ADP + 1,6-di-O-phosphonato-beta-D-fructofuranose  (cytosol)
   Genes: NZ_DS483518_1_361

30. CTP:Sedoheptulose 7-phosphate 1-phosphotransferase (rxn01346_c0), EC 2.7.1.11
   CTP + Sedoheptulose7-phosphate -> H+ + CDP + Sedoheptulose 1,7-bisphosphate  (cytosol)
   Genes: NZ_DS483518_1_361

31. CTP:D-Tagatose 6-phosphate 1-phosphotransferase (rxn02315_c0), EC 2.7.1.11
   CTP + D-Tagatose 6-phosphate -> H+ + CDP + D-Tagatose 1,6-biphosphate  (cytosol)
   Genes: NZ_DS483518_1_361

32. UTP:pyruvate 2-O-phosphotransferase (rxn00460_c0), EC 2.7.1.40
   H+ + UDP + Phosphoenolpyruvate -> Pyruvate + UTP  (cytosol)
   Genes: NZ_DS483518_1_362

33. UTP:Sedoheptulose 7-phosphate 1-phosphotransferase (rxn01347_c0), EC 2.7.1.11
   UTP + Sedoheptulose7-phosphate -> H+ + UDP + Sedoheptulose 1,7-bisphosphate  (cytosol)
   Genes: NZ_DS483518_1_361

34. UTP:D-Tagatose 6-phosphate 1-phosphotransferase (rxn02316_c0), EC 2.7.1.11
   UTP + D-Tagatose 6-phosphate -> H+ + UDP + D-Tagatose 1,6-biphosphate  (cytosol)
   Genes: NZ_DS483518_1_361

35. dATP:pyruvate 2-O-phosphotransferase (rxn00840_c0), EC 2.7.1.40
   H+ + Phosphoenolpyruvate + dADP -> Pyruvate + dATP  (cytosol)
   Genes: NZ_DS483518_1_362

36. dGTP:pyruvate 2-O-phosphotransferase (rxn01354_c0), EC 2.7.1.40
   H+ + Phosphoenolpyruvate + dGDP -> Pyruvate + dGTP  (cytosol)
   Genes: NZ_DS483518_1_362

37. NTP:pyruvate O2-phosphotransferase (rxn01667_c0), EC 2.7.1.40
   H+ + Phosphoenolpyruvate + NDP -> Pyruvate + NTP  (cytosol)
   Genes: NZ_DS483518_1_362

38. ATP:Sedoheptulose 7-phosphate 1-phosphotransferase (rxn01343_c0), EC 2.7.1.11
   ATP + Sedoheptulose7-phosphate -> H+ + ADP + Sedoheptulose 1,7-bisphosphate  (cytosol)
   Genes: NZ_DS483518_1_361

39. ATP:D-tagatose-6-phosphate 1-phosphotransferase (rxn02314_c0), EC 2.7.1.11
   ATP + D-Tagatose 6-phosphate -> H+ + ADP + D-Tagatose 1,6-biphosphate  (cytosol)
   Genes: NZ_DS483518_1_361

40. 3-Phospho-D-erythronate hydro-lyase (rxn02936_c0), EC 4.2.1.11
   3-Phospho-D-erythronate <-> H2O + Phosphoenol-4-deoxy-3-tetrulosonate  (cytosol)
   Genes: NZ_DS483518_1_515

Genes: NZ_DS483518_1_362, NZ_DS483518_1_515, NZ_DS483518_1_361, NZ_DS483517_1_276, NZ_DS483518_1_516, NZ_DS483518_1_518, NZ_DS483517_1_255, NZ_DS483518_1_517, NZ_DS483515_1_9